A KEGG organism pathway
Organism: Burkholderia thailandensis 2002721643 (Prokaryotes > Bacteria > Betaproteobacteria > Burkholderia)
The steps and any description are KEGG's general ones. This genome's genes are matched to them by orthology.

## Reaction sequence 1
1. D-Fructose 6-phosphate => D-Glucosamine 6-phosphate. L-Glutamine + D-Fructose 6-phosphate <=> L-Glutamate + D-Glucosamine 6-phosphate (R00768, EC 2.6.1.16). Catalysed by glutamine---fructose-6-phosphate transaminase (isomerizing): glmS (BG87_251), glmS (BG87_5472), BG87_95.
2. D-Glucosamine 6-phosphate => alpha-D-Glucosamine 1-phosphate. alpha-D-Glucosamine 1-phosphate <=> D-Glucosamine 6-phosphate (R02060, EC 5.4.2.10). Catalysed by phosphoglucosamine mutase: glmM (BG87_2671).
3. alpha-D-Glucosamine 1-phosphate => N-Acetyl-alpha-D-glucosamine 1-phosphate. Acetyl-CoA + alpha-D-Glucosamine 1-phosphate <=> CoA + N-Acetyl-alpha-D-glucosamine 1-phosphate (R05332, EC 2.3.1.157). Catalysed by bifunctional UDP-N-acetylglucosamine pyrophosphorylase / glucosamine-1-phosphate N-acetyltransferase: glmU (BG87_250).
4. N-Acetyl-alpha-D-glucosamine 1-phosphate => UDP-N-acetyl-alpha-D-glucosamine. UTP + N-Acetyl-alpha-D-glucosamine 1-phosphate <=> Diphosphate + UDP-N-acetyl-alpha-D-glucosamine (R00416, EC 2.7.7.23). Catalysed by bifunctional UDP-N-acetylglucosamine pyrophosphorylase / glucosamine-1-phosphate N-acetyltransferase: glmU.
5. UDP-N-acetyl-alpha-D-glucosamine => UDP-N-acetyl-3-(1-carboxyvinyl)-D-glucosamine. Phosphoenolpyruvate + UDP-N-acetyl-alpha-D-glucosamine <=> UDP-N-acetyl-3-(1-carboxyvinyl)-D-glucosamine + Orthophosphate (R00660, EC 2.5.1.7). Catalysed by UDP-N-acetylglucosamine 1-carboxyvinyltransferase: BG87_4151, murA (BG87_891).
6. UDP-N-acetyl-3-(1-carboxyvinyl)-D-glucosamine => UDP-N-acetylmuramate. UDP-N-acetylmuramate + NAD+ <=> UDP-N-acetyl-3-(1-carboxyvinyl)-D-glucosamine + NADH + H+ (R03191, EC 1.3.1.98). Catalysed by UDP-N-acetylmuramate dehydrogenase: murB (BG87_3165). Alternatively: UDP-N-acetylmuramate + NADP+ <=> UDP-N-acetyl-3-(1-carboxyvinyl)-D-glucosamine + NADPH + H+ (R03192, EC 1.3.1.98). Catalysed by UDP-N-acetylmuramate dehydrogenase: murB.

## Reaction sequence 2
1. Sedoheptulose 7-phosphate <=> D-glycero-beta-D-manno-Heptose 7-phosphate (R05645, EC 5.3.1.28). Catalysed by D-sedoheptulose 7-phosphate isomerase: BG87_737.
2. D-glycero-beta-D-manno-Heptose 7-phosphate => D-glycero-beta-D-manno-Heptose 1,7-bisphosphate. ATP + D-glycero-beta-D-manno-Heptose 7-phosphate <=> ADP + D-glycero-beta-D-manno-Heptose 1,7-bisphosphate (R05646, EC 2.7.1.167). Catalysed by D-glycero-beta-D-manno-heptose-7-phosphate kinase: rfaE1 (BG87_1542).
3. D-glycero-beta-D-manno-Heptose 1,7-bisphosphate => D-glycero-beta-D-manno-Heptose 1-phosphate. D-glycero-beta-D-manno-Heptose 1,7-bisphosphate + H2O <=> D-glycero-beta-D-manno-Heptose 1-phosphate + Orthophosphate (R05647, EC 3.1.3.82). Catalysed by D-glycero-D-manno-heptose 1,7-bisphosphate phosphatase: BG87_3310.
4. D-glycero-beta-D-manno-Heptose 1-phosphate => ADP-D-glycero-beta-D-manno-heptose. ATP + D-glycero-beta-D-manno-Heptose 1-phosphate <=> Diphosphate + ADP-D-glycero-beta-D-manno-heptose (R05644, EC 2.7.7.70). Catalysed by D-glycero-beta-D-manno-heptose 1-phosphate adenylyltransferase: rfaE2 (BG87_175).
5. ADP-D-glycero-beta-D-manno-heptose <=> ADP-L-glycero-beta-D-manno-heptose (R05176, EC 5.1.3.20). Catalysed by ADP-L-glycero-D-manno-heptose 6-epimerase: rfaD (BG87_1543).

## Reaction sequence 3
1. D-Fructose 6-phosphate <=> D-Mannose 6-phosphate. D-Mannose 6-phosphate <=> D-Fructose 6-phosphate (R00772, EC 5.3.1.8). Catalysed by mannose-1-phosphate guanylyltransferase / mannose-6-phosphate isomerase: BG87_1212, BG87_20, BG87_5669.
2. D-Mannose 6-phosphate <=> D-Mannose 1-phosphate (R01818, EC 5.4.2.8). Catalysed by phosphomannomutase / phosphoglucomutase: BG87_1385.
3. D-Mannose 1-phosphate => GDP-mannose. GTP + D-Mannose 1-phosphate <=> Diphosphate + GDP-mannose (R00885, EC 2.7.7.13). Catalysed by mannose-1-phosphate guanylyltransferase / mannose-6-phosphate isomerase: BG87_1212, BG87_20, BG87_5669.
4. GDP-mannose => GDP-4-dehydro-6-deoxy-D-mannose. GDP-mannose <=> GDP-4-dehydro-6-deoxy-D-mannose + H2O (R00888, EC 4.2.1.47). Catalysed by GDPmannose 4,6-dehydratase: gmd (BG87_1219), gmd (BG87_3437).
5. GDP-4-dehydro-6-deoxy-D-mannose => GDP-4-amino-4,6-dideoxy-alpha-D-mannose. GDP-4-amino-4,6-dideoxy-alpha-D-mannose + 2-Oxoglutarate <=> GDP-4-dehydro-6-deoxy-D-mannose + L-Glutamate (R10460, EC 2.6.1.102). Catalysed by perosamine synthetase: BG87_4720.

## Reaction sequence 4
1. D-Ribulose 5-phosphate => D-Arabinose 5-phosphate. D-Arabinose 5-phosphate <=> D-Ribulose 5-phosphate (R01530, EC 5.3.1.13). Catalysed by arabinose-5-phosphate isomerase: BG87_1250, BG87_52.
2. D-Arabinose 5-phosphate => 3-Deoxy-D-manno-octulosonate 8-phosphate. 3-Deoxy-D-manno-octulosonate 8-phosphate + Orthophosphate <=> Phosphoenolpyruvate + D-Arabinose 5-phosphate + H2O (R03254, EC 2.5.1.55). Catalysed by 2-dehydro-3-deoxyphosphooctonate aldolase (KDO 8-P synthase): kdsA (BG87_1248), kdsA (BG87_1798).
3. 3-Deoxy-D-manno-octulosonate 8-phosphate => 3-Deoxy-D-manno-octulosonate. 3-Deoxy-D-manno-octulosonate 8-phosphate + H2O <=> 3-Deoxy-D-manno-octulosonate + Orthophosphate (R03350, EC 3.1.3.45). Catalysed by 3-deoxy-D-manno-octulosonate 8-phosphate phosphatase (KDO 8-P phosphatase): BG87_1249, BG87_53.
4. 3-Deoxy-D-manno-octulosonate => CMP-3-deoxy-D-manno-octulosonate. CTP + 3-Deoxy-D-manno-octulosonate <=> Diphosphate + CMP-3-deoxy-D-manno-octulosonate (R03351, EC 2.7.7.38). Catalysed by 3-deoxy-manno-octulosonate cytidylyltransferase (CMP-KDO synthetase): kdsB (BG87_3156).

## Reaction sequence 5
1. D-Glucose 1-phosphate => dTDP-glucose. dTTP + D-Glucose 1-phosphate <=> Diphosphate + dTDP-glucose (R02328, EC 2.7.7.24). Catalysed by glucose-1-phosphate thymidylyltransferase: rfbA (BG87_1369).
2. dTDP-glucose => dTDP-4-oxo-6-deoxy-D-glucose. dTDP-glucose <=> dTDP-4-oxo-6-deoxy-D-glucose + H2O (R06513, EC 4.2.1.46). Catalysed by dTDP-glucose 4,6-dehydratase: rfbB (BG87_1368).
3. dTDP-4-oxo-6-deoxy-D-glucose <=> dTDP-4-dehydro-beta-L-rhamnose (R06514, EC 5.1.3.13). Catalysed by dTDP-4-dehydrorhamnose 3,5-epimerase: rfbC (BG87_1370).
4. dTDP-4-dehydro-beta-L-rhamnose => dTDP-L-rhamnose. dTDP-L-rhamnose + NADP+ <=> dTDP-4-dehydro-beta-L-rhamnose + NADPH + H+ (R02777, EC 1.1.1.133). Catalysed by dTDP-4-dehydrorhamnose reductase: rfbD (BG87_1371).

## Reaction sequence 6
1. 1,6-Anhydro-N-acetyl-beta-muramate => N-Acetylmuramic acid 6-phosphate. ATP + 1,6-Anhydro-N-acetyl-beta-muramate + H2O <=> ADP + N-Acetylmuramic acid 6-phosphate (R12755, EC 2.7.1.170). Catalysed by anhydro-N-acetylmuramic acid kinase: BG87_1129.
2. N-Acetylmuramic acid 6-phosphate => N-Acetylmuramate. N-Acetylmuramic acid 6-phosphate + H2O <=> N-Acetylmuramate + Orthophosphate (R11785, EC 3.1.3.105). Catalysed by N-acetyl-D-muramate 6-phosphate phosphatase: gph (BG87_1528).
3. N-Acetylmuramate => N-Acetylmuramic acid alpha-1-phosphate. N-Acetylmuramate + ATP <=> N-Acetylmuramic acid alpha-1-phosphate + ADP (R11024, EC 2.7.1.221). Catalysed by N-acetylmuramate 1-kinase: BG87_3319.
4. N-Acetylmuramic acid alpha-1-phosphate => UDP-N-acetylmuramate. N-Acetylmuramic acid alpha-1-phosphate + UTP <=> UDP-N-acetylmuramate + Diphosphate (R11025, EC 2.7.7.99). Catalysed by N-acetyl-alpha-D-muramate 1-phosphate uridylyltransferase: BG87_3320.

## Reaction sequence 7
1. alpha-D-Glucose => alpha-D-Glucose 6-phosphate. ATP + alpha-D-Glucose <=> ADP + alpha-D-Glucose 6-phosphate (R01786, EC 2.7.1.2). Catalysed by glucokinase: glk (BG87_1447).
2. alpha-D-Glucose 6-phosphate => D-Glucose 1-phosphate. D-Glucose 1-phosphate <=> alpha-D-Glucose 6-phosphate (R00959, EC 5.4.2.2). Catalysed by phosphomannomutase / phosphoglucomutase: BG87_1385.
3. D-Glucose 1-phosphate => UDP-glucose. UTP + D-Glucose 1-phosphate <=> Diphosphate + UDP-glucose (R00289, EC 2.7.7.9). Catalysed by UTP--glucose-1-phosphate uridylyltransferase: galU (BG87_1251), galU (BG87_2527), galU (BG87_3444).

## Reaction sequence 8
1. GDP-mannose => GDP-4-dehydro-6-deoxy-D-mannose. Reaction R00888 (gmd), as in step 4 of reaction sequence 3.
2. GDP-4-dehydro-6-deoxy-D-mannose => GDP-6-deoxy-D-talose. GDP-6-deoxy-D-talose + NAD+ <=> GDP-4-dehydro-6-deoxy-D-mannose + NADH + H+ (R03396, EC 1.1.1.135). Catalysed by GDP-6-deoxy-D-talose 4-dehydrogenase: BG87_1220, BG87_3435. Alternatively: GDP-6-deoxy-D-talose + NADP+ <=> GDP-4-dehydro-6-deoxy-D-mannose + NADPH + H+ (R03398, EC 1.1.1.135). Catalysed by GDP-6-deoxy-D-talose 4-dehydrogenase: BG87_1220, BG87_3435.

## Reaction sequence 9 (genes listed for only part of it)
1. D-Glucose 1-phosphate => CDP-glucose. CTP + D-Glucose 1-phosphate <=> Diphosphate + CDP-glucose (R00956, EC 2.7.7.33). Catalysed by glucose-1-phosphate cytidylyltransferase: rfbF (BG87_4723).
2. CDP-glucose => CDP-4-dehydro-6-deoxy-D-glucose. CDP-glucose <=> CDP-4-dehydro-6-deoxy-D-glucose + H2O (R02426, EC 4.2.1.45). Catalysed by CDP-glucose 4,6-dehydratase: rfbG (BG87_4722).
3. CDP-4-dehydro-6-deoxy-D-glucose => CDP-4-dehydro-3,6-dideoxy-D-glucose. CDP-4-dehydro-3,6-dideoxy-D-glucose + NAD+ + H2O <=> CDP-4-dehydro-6-deoxy-D-glucose + NADH + H+ (R03391, EC 1.17.1.1). Catalysed by CDP-4-dehydro-6-deoxyglucose reductase, E3: BG87_3103; CDP-4-dehydro-6-deoxyglucose reductase, E1: ddhC (BG87_4721). Alternatively: CDP-4-dehydro-3,6-dideoxy-D-glucose + NADP+ + H2O <=> CDP-4-dehydro-6-deoxy-D-glucose + NADPH + H+ (R03392, EC 1.17.1.1). Catalysed by CDP-4-dehydro-6-deoxyglucose reductase, E3: BG87_3103; CDP-4-dehydro-6-deoxyglucose reductase, E1: ddhC.
4. CDP-4-dehydro-3,6-dideoxy-D-glucose => CDP-3,6-dideoxy-D-glucose. Reaction R04265. No gene is listed for this step.
5. CDP-3,6-dideoxy-D-glucose => CDP-3,6-dideoxy-D-mannose. Reaction R04266. No gene is listed for this step.

## Reaction sequence 10 (genes listed for only part of it)
1. Sedoheptulose 7-phosphate <=> D-glycero-alpha-D-manno-Heptose 7-phosphate (R09769, EC 5.3.1.28). Catalysed by D-sedoheptulose 7-phosphate isomerase: BG87_737.
2. D-glycero-alpha-D-manno-Heptose 7-phosphate => D-glycero-alpha-D-manno-Heptose 1,7-bisphosphate. Reaction R09770. No gene is listed for this step.
3. D-glycero-alpha-D-manno-Heptose 1,7-bisphosphate => D-glycero-alpha-D-manno-Heptose 1-phosphate. D-glycero-alpha-D-manno-Heptose 1,7-bisphosphate + H2O <=> D-glycero-alpha-D-manno-Heptose 1-phosphate + Orthophosphate (R09771, EC 3.1.3.83). Catalysed by D-glycero-D-manno-heptose 1,7-bisphosphate phosphatase: BG87_3310.
4. D-glycero-alpha-D-manno-Heptose 1-phosphate => GDP-D-glycero-alpha-D-manno-heptose. Reaction R09772. No gene is listed for this step.

## Further reactions
- UDP-glucose => UDP-glucuronate. UDP-glucose + H2O + 2 NAD+ <=> UDP-glucuronate + 2 NADH + 2 H+ (R00286, EC 1.1.1.22). Catalysed by UDPglucose 6-dehydrogenase: BG87_1541, BG87_5671.
- UDP-N-acetyl-alpha-D-glucosamine <=> UDP-N-acetyl-D-mannosamine (R00420, EC 5.1.3.14). Catalysed by UDP-N-acetylglucosamine 2-epimerase (non-hydrolysing): BG87_5465.
- dTDP-6-deoxy-beta-L-talose <=> dTDP-L-rhamnose (R10279, EC 5.1.3.25). Catalysed by dTDP-L-rhamnose 4-epimerase: BG87_1375.
- alpha-D-Glucose 6-phosphate <=> D-Fructose 6-phosphate (R13199, EC 5.3.1.9). Catalysed by glucose-6-phosphate isomerase: BG87_2036.
- N-Acetyl-D-glucosamine => N-Acetyl-alpha-D-glucosamine 1-phosphate. N-Acetyl-D-glucosamine + ATP <=> N-Acetyl-alpha-D-glucosamine 1-phosphate + ADP (R08968, EC 2.7.1.162, 2.7.1.-). Catalysed by N-acetylmuramate 1-kinase: BG87_3319.
- D-Fructose => D-Fructose 6-phosphate. ATP + D-Fructose <=> ADP + D-Fructose 6-phosphate (R00760, EC 2.7.1.4). Catalysed by fructokinase: BG87_243, BG87_3203.

This pathway is Biosynthesis of nucleotide sugars - Burkholderia thailandensis 2002721643.
KEGG pathway bthl01250
Class: Pathway map

## Modules complete in this genome
- CMP-KDO biosynthesis, ribulose-5P => CMP-KDO (M00063)
- ADP-LDmanHep biosynthesis, sedoheptulose-7P => ADP-LDmanHep (M00064)
- UDP-Glc biosynthesis, Glc => UDP-Glc (M00549)
- dTDP-L-Rha biosynthesis, Glc-1P => dTDP-L-Rha (M00793)
- UDP-GlcNAc biosynthesis, prokaryotes, Fru-6P => UDP-GlcNAc (M00909)
- UDP-MurNAc biosynthesis, Fru-6P => UDP-MurNAc (M00995)
- GDP-D-Rha4N biosynthesis, Fru-6P => GDP-D-Rha4N (M01006)
- UDP-MurNAc biosynthesis, anhMurNAc => UDP-MurNAc (M00996)
- GDP-Man biosynthesis, Fru-6P => GDP-Man (M01000)
- GDP-6-deoxy-Tal biosynthesis, GDP-Man => GDP-6-deoxy-Tal (M01019)
